One subsystem of Oscillatoria-nigro-viridis (paromita98/RECONSTRUCTION-OF-GENOME-SCALE-METABOLIC-MODEL), a genome-scale metabolic model of an organism or community that the file does not name: 7 reactions and 3 genes.

- ATP + Sulfate <-> PPi + APS in the cytosol. ATP:sulfate adenylyltransferase (EC 2.7.7.4), encoded by NC_019729_1_4205112_4203982. KEGG R00529; MetaNetX MNXR104240.
- ATP + APS -> H+ + ADP + 3-phosphoadenylylsulfate in the cytosol. ATP:adenylylsulfate 3'-phosphotransferase (EC 2.7.1.25), encoded by NC_019729_1_162634_162116. KEGG R00509; MetaNetX MNXR95159.
- 3-phosphoadenylylsulfate + trdrd -> H+ + Adenosine 3-5-bisphosphate + Sulfite + trdox in the cytosol. adenosine 3',5'-bisphosphate,sulfite:oxidized-thioredoxin oxidoreductase (3'-phosphoadenosine-5'-phosphosulfate -forming) (EC 1.8.4.8), no gene assigned. KEGG R02021; MetaNetX MNXR102376.
- 6 H+ + Sulfite + 6 Reducedferredoxin -> 3 H2O + H2S + 6 Oxidizedferredoxin in the cytosol. sulphite reductase (EC 1.8.7.1), encoded by NC_019729_1_6800269_6798719.
- 3-phosphoadenylylsulfate + glutaredoxin (reduced) -> H+ + Adenosine 3-5-bisphosphate + Sulfite + glutaredoxin (oxidized) in the cytosol. phosphoadenylyl-sulfate reductase (glutaredoxin) (EC 1.8.4.8), no gene assigned.
- ATP + Selenate -> PPi + H+ + Adenylylselenate in the cytosol. ATP:selenate adenylyltransferase (EC 2.7.7.4), encoded by NC_019729_1_4205112_4203982. KEGG R04929; MetaNetX MNXR109227.
- ATP + Adenylylselenate -> H+ + ADP + 3'-Phosphoadenylylselenate in the cytosol. ATP:adenylylsulfate 3'-phosphotransferase (EC 2.7.1.25), encoded by NC_019729_1_162634_162116. KEGG R04928; MetaNetX MNXR109226.

Subsystem: PWY1ZNC-1